One carbon pool by folate in Mycoplasmoides genitalium G37
Subsystem of 243273.25 (emmamglass/PATHGENN), a genome-scale metabolic model of Mycoplasmoides genitalium G37. It holds 10 reactions and 5 genes.
The model file names no subsystems; reactions are grouped by the subsystem or pathway that their identifiers have in BiGG, VMH, KEGG or MetaCyc, so a group may be only a fragment of its pathway.
The model names genes by KEGG entries, such as mge:MG_245. These are probably homologs, not this organism's own genes.

- 5-Formyltetrahydrofolate + ATP → 5-10-Methenyltetrahydrofolate + ADP + Phosphate in the cytosol. 5-Formyltetrahydrofolate Cyclo-Ligase (EC 6.3.3.2), encoded by mge:MG_245.
- H+ + 10-Formyltetrahydrofolate ⇌ H2O + 5-10-Methenyltetrahydrofolate in the cytosol. Methenyltetrahydrofolate Cyclohydrolase (EC 3.5.4.9), encoded by mge:MG_013.
- NADPH + 5-10-Methenyltetrahydrofolate ⇌ NADP + 5-10-Methylenetetrahydrofolate in the cytosol. Methylenetetrahydrofolate Dehydrogenase (Nadp+) (EC 1.5.1.5), encoded by mge:MG_013.
- 10-Formyltetrahydrofolate + L-Methionyl-tRNA ⇌ N-Formylmethionyl-tRNA + H+ + Tetrahydrofolate in the cytosol. 10-Formyltetrahydrofolate:L-methionyl-tRNA N-formyltransferase (EC 2.1.2.9), encoded by mge:MG_365 or eat:EAT1b_2867.
- Folate + 2 NADPH + 2 H+ ⇌ 2 NADP + Tetrahydrofolate in the cytosol. 5,6,7,8-Tetrahydrofolate:Nadp+ Oxidoreductase (EC 1.5.1.3), encoded by mge:MG_228.
- NADP + Tetrahydrofolate ⇌ NADPH + H+ + Dihydrofolate in the cytosol. 5,6,7,8-tetrahydrofolate:NADP+ oxidoreductase (EC 1.5.1.3), encoded by mge:MG_228.
- NAD + Dihydrofolate ⇌ NADH + H+ + Folate in the cytosol. Dihydrofolate:NAD+ oxidoreductase (EC 1.5.1.3), encoded by mge:MG_228.
- 2 NAD + Tetrahydrofolate ⇌ 2 NADH + 2 H+ + Folate in the cytosol. 5,6,7,8-Tetrahydrofolate:NAD+ oxidoreductase (EC 1.5.1.3), encoded by mge:MG_228.
- NADP + Dihydrofolate ⇌ NADPH + H+ + Folate in the cytosol. Dihydrofolate:NADP+ oxidoreductase (EC 1.5.1.3), encoded by mge:MG_228.
- NADH + H+ + Dihydrofolate ⇌ NAD + Tetrahydrofolate in the cytosol. 5,6,7,8-Tetrahydrofolate:NAD+ oxidoreductase (EC 1.5.1.3), encoded by mge:MG_228.